A KEGG organism pathway
Organism: Stenotrophomonas aracearum (Prokaryotes > Bacteria > other Gammaproteobacteria > Stenotrophomonas)
Derived from the reference map by orthology, which does not show that the pathway is active here.
Only part of this genome's gene assignments is listed here.

[Reaction sequence 1 (genes listed for only part of it)]
(1) L-Glutamate => L-Glutamyl-tRNA(Glu). tRNA(Glu) + L-Glutamate + ATP <=> L-Glutamyl-tRNA(Glu) + Diphosphate + AMP (R05578, EC 6.1.1.17). Catalysed by glutamyl-tRNA synthetase: gltX (PDM28_06155).
(2) L-Glutamyl-tRNA(Glu) => (S)-4-Amino-5-oxopentanoate. L-Glutamyl-tRNA(Glu) + NADPH + H+ <=> (S)-4-Amino-5-oxopentanoate + tRNA(Glu) + NADP+ (R04109, EC 1.2.1.70). Catalysed by glutamyl-tRNA reductase: hemA (PDM28_03845).
(3) (S)-4-Amino-5-oxopentanoate => 5-Aminolevulinate. 5-Aminolevulinate <=> (S)-4-Amino-5-oxopentanoate (R02272, EC 5.4.3.8). Catalysed by glutamate-1-semialdehyde 2,1-aminomutase: hemL (PDM28_15390).
(4) 5-Aminolevulinate => Porphobilinogen. 2 5-Aminolevulinate <=> Porphobilinogen + 2 H2O (R00036, EC 4.2.1.24). Catalysed by porphobilinogen synthase: hemB (PDM28_18220).
(5) Porphobilinogen => Hydroxymethylbilane. 4 Porphobilinogen + H2O <=> Hydroxymethylbilane + 4 Ammonia (R00084, EC 2.5.1.61). Catalysed by hydroxymethylbilane synthase: hemC (PDM28_16540).
(6) Hydroxymethylbilane => Uroporphyrinogen III. Reaction R03165.
(7) Uroporphyrinogen III => Coproporphyrinogen III. Uroporphyrinogen III <=> Coproporphyrinogen III + 4 CO2 (R03197, EC 4.1.1.37). Catalysed by uroporphyrinogen decarboxylase: hemE (PDM28_14225).
(8) Coproporphyrinogen III => Protoporphyrinogen IX. Coproporphyrinogen III + Oxygen <=> Protoporphyrinogen IX + 2 CO2 + 2 H2O (R03220, EC 1.3.3.3). Catalysed by coproporphyrinogen III oxidase: hemF (PDM28_18690). Alternatively: Coproporphyrinogen III + 2 S-Adenosyl-L-methionine <=> Protoporphyrinogen IX + 2 CO2 + 2 L-Methionine + 2 5'-Deoxyadenosine (R06895, EC 1.3.98.3). Catalysed by oxygen-independent coproporphyrinogen III oxidase: hemN (PDM28_07110).
(9) Protoporphyrinogen IX => Protoporphyrin. Reaction R03222 or R09489 or R12605.
(10) Protoporphyrin => Heme. Protoporphyrin + Fe2+ <=> Heme + 2 H+ (R00310, EC 4.98.1.1). Catalysed by protoporphyrin/coproporphyrin ferrochelatase: hemH (PDM28_18995).

[Reaction sequence 2 (genes listed for only part of it)]
(1) GTP => 2,5-Diamino-6-(5-phospho-D-ribosylamino)pyrimidin-4(3H)-one. GTP + 4 H2O <=> Formate + 2,5-Diamino-6-(5-phospho-D-ribosylamino)pyrimidin-4(3H)-one + 2 Orthophosphate (R00425, EC 3.5.4.25). Catalysed by GTP cyclohydrolase II: ribA (PDM28_16830); 3,4-dihydroxy 2-butanone 4-phosphate synthase / GTP cyclohydrolase II: ribB (PDM28_03265).
(2) 2,5-Diamino-6-(5-phospho-D-ribosylamino)pyrimidin-4(3H)-one => 5-Amino-6-(5'-phosphoribosylamino)uracil. 2,5-Diamino-6-(5-phospho-D-ribosylamino)pyrimidin-4(3H)-one + H2O <=> 5-Amino-6-(5'-phosphoribosylamino)uracil + Ammonia (R03459, EC 3.5.4.26). Catalysed by diaminohydroxyphosphoribosylaminopyrimidine deaminase / 5-amino-6-(5-phosphoribosylamino)uracil reductase: ribD (PDM28_03240).
(3) 5-Amino-6-(5'-phosphoribosylamino)uracil => 5-Amino-6-(5'-phospho-D-ribitylamino)uracil. 5-Amino-6-(5'-phospho-D-ribitylamino)uracil + NADP+ <=> 5-Amino-6-(5'-phosphoribosylamino)uracil + NADPH + H+ (R03458, EC 1.1.1.193). Catalysed by diaminohydroxyphosphoribosylaminopyrimidine deaminase / 5-amino-6-(5-phosphoribosylamino)uracil reductase: ribD.
(4) 5-Amino-6-(5'-phospho-D-ribitylamino)uracil => 5-Amino-6-(1-D-ribitylamino)uracil. Reaction R07280.
(5) New starting compound: D-Ribulose 5-phosphate => L-3,4-Dihydroxybutan-2-one 4-phosphate. D-Ribulose 5-phosphate <=> L-3,4-Dihydroxybutan-2-one 4-phosphate + Formate (R07281, EC 4.1.99.12). Catalysed by 3,4-dihydroxy 2-butanone 4-phosphate synthase / GTP cyclohydrolase II: ribB.
(6) 5-Amino-6-(1-D-ribitylamino)uracil + L-3,4-Dihydroxybutan-2-one 4-phosphate => 6,7-Dimethyl-8-(D-ribityl)lumazine. 5-Amino-6-(1-D-ribitylamino)uracil + L-3,4-Dihydroxybutan-2-one 4-phosphate <=> 6,7-Dimethyl-8-(D-ribityl)lumazine + 2 H2O + Orthophosphate (R04457, EC 2.5.1.78). Catalysed by 6,7-dimethyl-8-ribityllumazine synthase: ribH (PDM28_03270).
(7) 6,7-Dimethyl-8-(D-ribityl)lumazine => Riboflavin. Reaction R00066.
(8) Riboflavin => FMN. Reaction R00549.
(9) FMN => FAD. Reaction R00161.

[Reaction sequence 3]
(1) L-Valine <=> 3-Methyl-2-oxobutanoic acid. L-Valine + 2-Oxoglutarate <=> 3-Methyl-2-oxobutanoic acid + L-Glutamate (R01214, EC 2.6.1.42). Catalysed by branched-chain amino acid aminotransferase: PDM28_03795.
(2) 3-Methyl-2-oxobutanoic acid => 2-Dehydropantoate. 5,10-Methylenetetrahydrofolate + 3-Methyl-2-oxobutanoic acid + H2O <=> Tetrahydrofolate + 2-Dehydropantoate (R01226, EC 2.1.2.11). Catalysed by 3-methyl-2-oxobutanoate hydroxymethyltransferase: panB (PDM28_07440).
(3) 2-Dehydropantoate => (R)-Pantoate. (R)-Pantoate + NADP+ <=> 2-Dehydropantoate + NADPH + H+ (R02472, EC 1.1.1.169). Catalysed by 2-dehydropantoate 2-reductase: panE (PDM28_18465).
(4) New starting compound: L-Aspartate => beta-Alanine. L-Aspartate <=> beta-Alanine + CO2 (R00489, EC 4.1.1.11). Catalysed by aspartate 1-decarboxylase: PDM28_07450.
(5) (R)-Pantoate + beta-Alanine => Pantothenate. ATP + (R)-Pantoate + beta-Alanine <=> AMP + Diphosphate + Pantothenate (R02473, EC 6.3.2.1). Catalysed by pantoate--beta-alanine ligase: panC (PDM28_07445).

[Reaction sequence 4]
(1) Pimeloyl-[acyl-carrier protein] => 8-Amino-7-oxononanoate. Pimeloyl-[acyl-carrier protein] + L-Alanine <=> 8-Amino-7-oxononanoate + Acyl-carrier protein + CO2 (R10124, EC 2.3.1.47). Catalysed by 8-amino-7-oxononanoate synthase: bioF (PDM28_18100).
(2) New starting compound: Pimeloyl-CoA => 8-Amino-7-oxononanoate. Pimeloyl-CoA + L-Alanine <=> 8-Amino-7-oxononanoate + CoA + CO2 (R03210, EC 2.3.1.47). Catalysed by 8-amino-7-oxononanoate synthase: bioF.
(3) 8-Amino-7-oxononanoate => 7,8-Diaminononanoate. S-Adenosyl-L-methionine + 8-Amino-7-oxononanoate <=> S-Adenosyl-4-methylthio-2-oxobutanoate + 7,8-Diaminononanoate (R03231, EC 2.6.1.62). Catalysed by adenosylmethionine---8-amino-7-oxononanoate aminotransferase: bioA (PDM28_14435).
(4) 7,8-Diaminononanoate => Dethiobiotin. ATP + 7,8-Diaminononanoate + CO2 <=> ADP + Orthophosphate + Dethiobiotin (R03182, EC 6.3.3.3). Catalysed by dethiobiotin synthetase: bioD (PDM28_02725).
(5) Dethiobiotin => Biotin. Dethiobiotin + Sulfur donor + 2 S-Adenosyl-L-methionine + 2 e- + 2 H+ <=> Biotin + 2 L-Methionine + 2 5'-Deoxyadenosine (R01078, EC 2.8.1.6). Catalysed by biotin synthase: bioB (PDM28_18095).

[Reaction sequence 5 (genes listed for only part of it)]
(1) Pantothenate => D-4'-Phosphopantothenate. Reaction R03018.
(2) D-4'-Phosphopantothenate => (R)-4'-Phosphopantothenoyl-L-cysteine. CTP + D-4'-Phosphopantothenate + L-Cysteine <=> CMP + Diphosphate + (R)-4'-Phosphopantothenoyl-L-cysteine (R04231, EC 6.3.2.5). Catalysed by phosphopantothenoylcysteine decarboxylase / phosphopantothenate---cysteine ligase: coaBC (PDM28_01875).
(3) (R)-4'-Phosphopantothenoyl-L-cysteine => Pantetheine 4'-phosphate. (R)-4'-Phosphopantothenoyl-L-cysteine <=> Pantetheine 4'-phosphate + CO2 (R03269, EC 4.1.1.36). Catalysed by phosphopantothenoylcysteine decarboxylase / phosphopantothenate---cysteine ligase: coaBC.
(4) Pantetheine 4'-phosphate => Dephospho-CoA. ATP + Pantetheine 4'-phosphate <=> Diphosphate + Dephospho-CoA (R03035, EC 2.7.7.3). Catalysed by pantetheine-phosphate adenylyltransferase: coaD (PDM28_07595).
(5) Dephospho-CoA => CoA. ATP + Dephospho-CoA <=> ADP + CoA (R00130, EC 2.7.1.24). Catalysed by dephospho-CoA kinase: coaE (PDM28_14945).

[Reaction sequence 6]
(1) Octanoyl-[acp] => [Lipoyl-carrier protein E2]-N6-octanoyl-L-lysine. Octanoyl-[acp] + Lipoyl-carrier protein E2 <=> [Lipoyl-carrier protein E2]-N6-octanoyl-L-lysine + Acyl-carrier protein (R12427, EC 2.3.1.181). Catalysed by lipoyl(octanoyl) transferase: lipB (PDM28_16150).
(2) [Lipoyl-carrier protein E2]-N6-octanoyl-L-lysine => Enzyme N6-(dihydrolipoyl)lysine. [Lipoyl-carrier protein E2]-N6-octanoyl-L-lysine + [Fe-S] cluster scaffold protein carrying a [4Fe-4S]2+ cluster + 2 S-Adenosyl-L-methionine + 2 Reduced [2Fe-2S] ferredoxin + 8 H+ <=> Enzyme N6-(dihydrolipoyl)lysine + [Fe-S] cluster scaffold protein + 2 Hydrogen sulfide + 4 Fe2+ + 2 L-Methionine + 2 5'-Deoxyadenosine + 2 Oxidized [2Fe-2S] ferredoxin (R12423, EC 2.8.1.8). Catalysed by lipoyl synthase: lipA (PDM28_16145).
(3) From the substrate of step 1: Octanoyl-[acp] => [Glycine cleavage system H]-N6-octanoyl-L-lysine. Octanoyl-[acp] + Glycine cleavage system H <=> [Glycine cleavage system H]-N6-octanoyl-L-lysine + Acyl-carrier protein (R12428, EC 2.3.1.181). Catalysed by lipoyl(octanoyl) transferase: lipB.
(4) [Glycine cleavage system H]-N6-octanoyl-L-lysine => Dihydrolipoylprotein. [Glycine cleavage system H]-N6-octanoyl-L-lysine + [Fe-S] cluster scaffold protein carrying a [4Fe-4S]2+ cluster + 2 S-Adenosyl-L-methionine + 2 Reduced [2Fe-2S] ferredoxin + 8 H+ <=> Dihydrolipoylprotein + [Fe-S] cluster scaffold protein + 2 Hydrogen sulfide + 4 Fe2+ + 2 L-Methionine + 2 5'-Deoxyadenosine + 2 Oxidized [2Fe-2S] ferredoxin (R12424, EC 2.8.1.8). Catalysed by lipoyl synthase: lipA.

[Reaction sequence 7 (genes listed for only part of it)]
(1) IMP => N6-(1,2-Dicarboxyethyl)-AMP. GTP + IMP + L-Aspartate <=> GDP + Orthophosphate + N6-(1,2-Dicarboxyethyl)-AMP (R01135, EC 6.3.4.4). Catalysed by adenylosuccinate synthase: PDM28_14110.
(2) N6-(1,2-Dicarboxyethyl)-AMP => AMP. N6-(1,2-Dicarboxyethyl)-AMP <=> Fumarate + AMP (R01083, EC 4.3.2.2). Catalysed by adenylosuccinate lyase: purB (PDM28_12115).
(3) AMP => ADP. Reaction R00127 or R00333.
(4) ADP => ATP. ATP + NDP <=> ADP + Nucleoside triphosphate (R00331, EC 2.7.4.6). Catalysed by nucleoside-diphosphate kinase: ndk (PDM28_08065).

[Reaction sequence 8 (genes listed for only part of it)]
(1) Chorismate <=> 4-Hydroxybenzoate. Reaction R01302.
(2) 4-Hydroxybenzoate + all-trans-Polyprenyl diphosphate => 4-Hydroxy-3-polyprenylbenzoate. all-trans-Polyprenyl diphosphate + 4-Hydroxybenzoate <=> 4-Hydroxy-3-polyprenylbenzoate + Diphosphate (R05000, EC 2.5.1.39). Catalysed by 4-hydroxybenzoate polyprenyltransferase: ubiA (PDM28_18030).
(3) 4-Hydroxy-3-polyprenylbenzoate => 2-Polyprenylphenol. Reaction R04985.
(4) 2-Polyprenylphenol => 2-Polyprenyl-6-hydroxyphenol. Reaction R08768.
(5) 2-Polyprenyl-6-hydroxyphenol => 2-Polyprenyl-6-methoxyphenol. 2-Polyprenyl-6-hydroxyphenol + S-Adenosyl-L-methionine <=> 2-Polyprenyl-6-methoxyphenol + S-Adenosyl-L-homocysteine (R08769, EC 2.1.1.222). Catalysed by 2-polyprenyl-6-hydroxyphenyl methylase / 3-demethylubiquinone-9 3-methyltransferase: ubiG (PDM28_12670).
(6) 2-Polyprenyl-6-methoxyphenol => 2-Methoxy-6-all-trans-polyprenyl-1,4-benzoquinol. 2-Polyprenyl-6-methoxyphenol + Oxygen <=> 2-Methoxy-6-all-trans-polyprenyl-1,4-benzoquinol + H2O (R12658, EC 1.14.13.-). Catalysed by 2-octaprenyl-6-methoxyphenol hydroxylase: ubiH (PDM28_03650).
(7) 2-Methoxy-6-all-trans-polyprenyl-1,4-benzoquinol => 5-Methoxy-2-methyl-3-(all-trans-polyprenyl)benzene-1,4-diol. S-Adenosyl-L-methionine + 2-Methoxy-6-all-trans-polyprenyl-1,4-benzoquinol <=> S-Adenosyl-L-homocysteine + 5-Methoxy-2-methyl-3-(all-trans-polyprenyl)benzene-1,4-diol (R09737, EC 2.1.1.201). Catalysed by demethylmenaquinone methyltransferase / 2-methoxy-6-polyprenyl-1,4-benzoquinol methylase: ubiE (PDM28_16220).
(8) 5-Methoxy-2-methyl-3-(all-trans-polyprenyl)benzene-1,4-diol => 3-Demethylubiquinol. 5-Methoxy-2-methyl-3-(all-trans-polyprenyl)benzene-1,4-diol + Reduced acceptor + Oxygen <=> 3-Demethylubiquinol + Acceptor + H2O (R12067, EC 1.14.99.60). Catalysed by 3-demethoxyubiquinol 3-hydroxylase: coq7 (PDM28_17490).
(9) 3-Demethylubiquinol => Ubiquinol. S-Adenosyl-L-methionine + 3-Demethylubiquinol <=> S-Adenosyl-L-homocysteine + Ubiquinol (R12657, EC 2.1.1.64). Catalysed by 2-polyprenyl-6-hydroxyphenyl methylase / 3-demethylubiquinone-9 3-methyltransferase: ubiG.

[Reaction sequence 9 (genes listed for only part of it)]
(1) Malonyl-[acyl-carrier protein] => Malonyl-[acp] methyl ester. S-Adenosyl-L-methionine + Malonyl-[acyl-carrier protein] <=> S-Adenosyl-L-homocysteine + Malonyl-[acp] methyl ester (R09543, EC 2.1.1.197). Catalysed by malonyl-CoA O-methyltransferase: bioC (PDM28_18115).
(2) Malonyl-[acp] methyl ester => 3-Ketoglutaryl-[acp] methyl ester. Reaction R10115.
(3) 3-Ketoglutaryl-[acp] methyl ester => 3-Hydroxyglutaryl-[acp] methyl ester. 3-Ketoglutaryl-[acp] methyl ester + NADPH + H+ <=> 3-Hydroxyglutaryl-[acp] methyl ester + NADP+ (R10116, EC 1.1.1.100). Catalysed by 3-oxoacyl-[acyl-carrier protein] reductase: fabG (PDM28_04845), PDM28_18110.
(4) 3-Hydroxyglutaryl-[acp] methyl ester => Enoylglutaryl-[acp] methyl ester. 3-Hydroxyglutaryl-[acp] methyl ester <=> Enoylglutaryl-[acp] methyl ester + H2O (R10117, EC 4.2.1.59). Catalysed by 3-hydroxyacyl-[acyl-carrier-protein] dehydratase: fabZ (PDM28_06370).
(5) Enoylglutaryl-[acp] methyl ester => Glutaryl-[acp] methyl ester. Reaction R10118.
(6) Glutaryl-[acp] methyl ester => 3-Ketopimeloyl-[acp] methyl ester. Reaction R10119.
(7) 3-Ketopimeloyl-[acp] methyl ester => 3-Hydroxypimeloyl-[acp] methyl ester. 3-Ketopimeloyl-[acp] methyl ester + NADPH + H+ <=> 3-Hydroxypimeloyl-[acp] methyl ester + NADP+ (R10120, EC 1.1.1.100). Catalysed by 3-oxoacyl-[acyl-carrier protein] reductase: fabG, PDM28_18110.
(8) 3-Hydroxypimeloyl-[acp] methyl ester => Enoylpimeloyl-[acp] methyl ester. 3-Hydroxypimeloyl-[acp] methyl ester <=> Enoylpimeloyl-[acp] methyl ester + H2O (R10121, EC 4.2.1.59). Catalysed by 3-hydroxyacyl-[acyl-carrier-protein] dehydratase: fabZ.
(9) Enoylpimeloyl-[acp] methyl ester => Pimeloyl-[acyl-carrier protein] methyl ester. Reaction R10122.
(10) Pimeloyl-[acyl-carrier protein] methyl ester => Pimeloyl-[acyl-carrier protein]. Pimeloyl-[acyl-carrier protein] methyl ester + H2O <=> Pimeloyl-[acyl-carrier protein] + Methanol (R09725, EC 3.1.1.85). Catalysed by pimeloyl-[acyl-carrier protein] methyl ester esterase: bioH (PDM28_18105).

[Reaction sequence 10 (genes listed for only part of it)]
(1) D-Erythrose 4-phosphate <=> 4-Phospho-D-erythronate. Reaction R01825.
(2) 4-Phospho-D-erythronate <=> 2-Oxo-3-hydroxy-4-phosphobutanoate. Reaction R04210.
(3) 2-Oxo-3-hydroxy-4-phosphobutanoate <=> O-Phospho-4-hydroxy-L-threonine. O-Phospho-4-hydroxy-L-threonine + 2-Oxoglutarate <=> 2-Oxo-3-hydroxy-4-phosphobutanoate + L-Glutamate (R05085, EC 2.6.1.52). Catalysed by phosphoserine aminotransferase: serC (PDM28_11675).
(4) O-Phospho-4-hydroxy-L-threonine => 2-Amino-3-oxo-4-phosphonooxybutyrate. O-Phospho-4-hydroxy-L-threonine + NAD+ <=> 2-Amino-3-oxo-4-phosphonooxybutyrate + NADH + H+ (R05681, EC 1.1.1.262). Catalysed by 4-hydroxythreonine-4-phosphate dehydrogenase: pdxA (PDM28_03620).
(5) 2-Amino-3-oxo-4-phosphonooxybutyrate => 3-Amino-2-oxopropyl phosphate. 2-Amino-3-oxo-4-phosphonooxybutyrate <=> 3-Amino-2-oxopropyl phosphate + CO2 (R07406, EC 1.1.1.262). Catalysed by 4-hydroxythreonine-4-phosphate dehydrogenase: pdxA.
(6) 3-Amino-2-oxopropyl phosphate => Pyridoxine phosphate. Reaction R05838.
(7) Pyridoxine phosphate => Pyridoxal phosphate. Pyridoxine phosphate + Oxygen <=> Hydrogen peroxide + Pyridoxal phosphate (R00278, EC 1.4.3.5). Catalysed by pyridoxamine 5'-phosphate oxidase: pdxH (PDM28_14195).

[Reaction sequence 11 (genes listed for only part of it)]
(1) Glycine + NAD+ => ADP-5-ethyl-4-methylthiazole-2-carboxylate. Reaction R12026.
(2) ADP-5-ethyl-4-methylthiazole-2-carboxylate => 2-(2-Carboxy-4-methylthiazol-5-yl)ethyl phosphate. Reaction R10711.
(3) New starting compound: Aminoimidazole ribotide => 4-Amino-2-methyl-5-(phosphooxymethyl)pyrimidine. Aminoimidazole ribotide + S-Adenosyl-L-methionine <=> 4-Amino-2-methyl-5-(phosphooxymethyl)pyrimidine + 5'-Deoxyadenosine + L-Methionine + Formate + CO (R03472, EC 4.1.99.17). Catalysed by phosphomethylpyrimidine synthase: thiC (PDM28_15555).
(4) 4-Amino-2-methyl-5-(phosphooxymethyl)pyrimidine => 4-Amino-5-hydroxymethyl-2-methylpyrimidine diphosphate. ATP + 4-Amino-2-methyl-5-(phosphooxymethyl)pyrimidine <=> ADP + 4-Amino-5-hydroxymethyl-2-methylpyrimidine diphosphate (R04509, EC 2.7.4.7). Catalysed by hydroxymethylpyrimidine/phosphomethylpyrimidine kinase: thiD (PDM28_07380).
(5) 4-Amino-5-hydroxymethyl-2-methylpyrimidine diphosphate + 2-(2-Carboxy-4-methylthiazol-5-yl)ethyl phosphate => Thiamin monophosphate. 4-Amino-5-hydroxymethyl-2-methylpyrimidine diphosphate + 2-(2-Carboxy-4-methylthiazol-5-yl)ethyl phosphate <=> Thiamin monophosphate + Diphosphate + CO2 (R10712, EC 2.5.1.3). Catalysed by thiamine-phosphate pyrophosphorylase: thiE (PDM28_15385).
(6) Thiamin monophosphate => Thiamin diphosphate. ATP + Thiamin monophosphate <=> ADP + Thiamin diphosphate (R00617, EC 2.7.4.16). Catalysed by thiamine-monophosphate kinase: thiL (PDM28_03280).

[Reaction sequence 12 (genes listed for only part of it)]
(1) UMP <=> UDP. ATP + UMP <=> ADP + UDP (R00158, EC 2.7.4.22). Catalysed by uridylate kinase: pyrH (PDM28_06410).
(2) UDP <=> UTP. ATP + UDP <=> ADP + UTP (R00156, EC 2.7.4.6). Catalysed by nucleoside-diphosphate kinase: ndk.
(3) UTP => CTP. Reaction R00571 or R00573.
(4) CTP <=> CDP. ATP + CDP <=> ADP + CTP (R00570, EC 2.7.4.6). Catalysed by nucleoside-diphosphate kinase: ndk.

[Reaction sequence 13 (genes listed for only part of it)]
(1) Tetrahydrofolate => 5,10-Methylenetetrahydrofolate. 5,10-Methylenetetrahydrofolate + Glycine + H2O <=> Tetrahydrofolate + L-Serine (R00945, EC 2.1.2.1). Catalysed by glycine hydroxymethyltransferase: PDM28_03230.
(2) 5,10-Methylenetetrahydrofolate <=> 5,10-Methenyltetrahydrofolate. 5,10-Methylenetetrahydrofolate + NADP+ <=> 5,10-Methenyltetrahydrofolate + NADPH (R01220, EC 1.5.1.5). Catalysed by methylenetetrahydrofolate dehydrogenase (NADP+) / methenyltetrahydrofolate cyclohydrolase: folD (PDM28_08110).
(3) 5,10-Methenyltetrahydrofolate <=> 10-Formyltetrahydrofolate. 5,10-Methenyltetrahydrofolate + H2O <=> 10-Formyltetrahydrofolate + H+ (R01655, EC 3.5.4.9). Catalysed by methylenetetrahydrofolate dehydrogenase (NADP+) / methenyltetrahydrofolate cyclohydrolase: folD.
(4) 10-Formyltetrahydrofolate => Tetrahydrofolate. Reaction R00943.

[Further reactions]
* Hydrogenobyrinate a,c diamide => Cob(II)yrinate a,c diamide. Hydrogenobyrinate a,c diamide + Cobalt ion + ATP + H2O <=> Cob(II)yrinate a,c diamide + Orthophosphate + ADP + H+ (R05227, EC 6.6.1.2). Catalysed by cobaltochelatase CobS: cobS (PDM28_00240); cobaltochelatase CobT: PDM28_00245.
* Demethylmenaquinol => Menaquinol. Demethylmenaquinol + S-Adenosyl-L-methionine <=> Menaquinol + S-Adenosyl-L-homocysteine (R09736, EC 2.1.1.163). Catalysed by demethylmenaquinone methyltransferase / 2-methoxy-6-polyprenyl-1,4-benzoquinol methylase: ubiE.
* Coproporphyrin III => Fe-coproporphyrin III. Fe-coproporphyrin III + 2 H+ <=> Coproporphyrin III + Fe2+ (R11329, EC 4.99.1.9). Catalysed by protoporphyrin/coproporphyrin ferrochelatase: hemH.
* L-Tryptophan => L-Formylkynurenine. L-Tryptophan + Oxygen <=> L-Formylkynurenine (R00678, EC 1.13.11.11). Catalysed by tryptophan 2,3-dioxygenase: PDM28_17655.
* 3-Hydroxy-L-kynurenine => 3-Hydroxyanthranilate. 3-Hydroxy-L-kynurenine + H2O <=> 3-Hydroxyanthranilate + L-Alanine (R02668, EC 3.7.1.3). Catalysed by kynureninase: kynU (PDM28_11940).
* Quinolinate => Nicotinate D-ribonucleotide. Nicotinate D-ribonucleotide + Diphosphate + CO2 <=> Quinolinate + 5-Phospho-alpha-D-ribose 1-diphosphate (R03348, EC 2.4.2.19). Catalysed by nicotinate-nucleotide pyrophosphorylase (carboxylating): nadC (PDM28_06925).
* Nicotinate D-ribonucleotide => Deamino-NAD+. ATP + Nicotinate D-ribonucleotide <=> Diphosphate + Deamino-NAD+ (R03005, EC 2.7.7.18). Catalysed by nicotinate-nucleotide adenylyltransferase: nadD (PDM28_13520).
* 7,8-Dihydroneopterin => 6-(Hydroxymethyl)-7,8-dihydropterin. 7,8-Dihydroneopterin <=> Glycolaldehyde + 6-(Hydroxymethyl)-7,8-dihydropterin (R03504, EC 4.1.2.25). Catalysed by 7,8-dihydroneopterin aldolase/epimerase/oxygenase: folB (PDM28_02135).
* 6-(Hydroxymethyl)-7,8-dihydropterin => Dihydropteroate. 6-(Hydroxymethyl)-7,8-dihydropterin + 4-Aminobenzoate <=> Dihydropteroate + H2O (R03066, EC 2.5.1.15). Catalysed by dihydropteroate synthase: folP (PDM28_07285).
* 6-Hydroxymethyl-7,8-dihydropterin diphosphate => Dihydropteroate. 6-Hydroxymethyl-7,8-dihydropterin diphosphate + 4-Aminobenzoate <=> Diphosphate + Dihydropteroate (R03067, EC 2.5.1.15). Catalysed by dihydropteroate synthase: folP.
* Dihydropteroate => Dihydrofolate. ATP + Dihydropteroate + L-Glutamate <=> ADP + Orthophosphate + Dihydrofolate (R02237, EC 6.3.2.12, 6.3.2.17). Catalysed by dihydrofolate synthase / folylpolyglutamate synthase: folC (PDM28_04240).
* D-Glucose 1-phosphate => UDP-glucose. UTP + D-Glucose 1-phosphate <=> Diphosphate + UDP-glucose (R00289, EC 2.7.7.9). Catalysed by UTP--glucose-1-phosphate uridylyltransferase: galU (PDM28_08045).
* L-Glutamine => Carbamoyl phosphate. 2 ATP + L-Glutamine + HCO3- + H2O <=> 2 ADP + Orthophosphate + L-Glutamate + Carbamoyl phosphate (R00575, EC 6.3.5.5). Catalysed by carbamoyl-phosphate synthase large subunit: carB (PDM28_08450); carbamoyl-phosphate synthase small subunit: carA (PDM28_08445).
* Carbamoyl phosphate => N-Carbamoyl-L-aspartate. Carbamoyl phosphate + L-Aspartate <=> Orthophosphate + N-Carbamoyl-L-aspartate (R01397, EC 2.1.3.2). Catalysed by aspartate carbamoyltransferase catalytic subunit: PDM28_05045.
* Orotate + 5-Phospho-alpha-D-ribose 1-diphosphate => Orotidine 5'-phosphate. Orotidine 5'-phosphate + Diphosphate <=> Orotate + 5-Phospho-alpha-D-ribose 1-diphosphate (R01870, EC 2.4.2.10). Catalysed by orotate phosphoribosyltransferase: pyrE (PDM28_01925).
* Orotidine 5'-phosphate => UMP. Orotidine 5'-phosphate <=> UMP + CO2 (R00965, EC 4.1.1.23). Catalysed by orotidine-5'-phosphate decarboxylase: pyrF (PDM28_00625).
* GTP => (8S)-3',8-Cyclo-7,8-dihydroguanosine 5'-triphosphate. GTP + S-Adenosyl-L-methionine + Reduced acceptor <=> (8S)-3',8-Cyclo-7,8-dihydroguanosine 5'-triphosphate + 5'-Deoxyadenosine + L-Methionine + Acceptor (R09394, EC 4.1.99.22). Catalysed by GTP 3',8-cyclase: moaA (PDM28_09155).
* (8S)-3',8-Cyclo-7,8-dihydroguanosine 5'-triphosphate => Precursor Z. (8S)-3',8-Cyclo-7,8-dihydroguanosine 5'-triphosphate + H2O <=> Precursor Z + Diphosphate (R11372, EC 4.6.1.17). Catalysed by cyclic pyranopterin monophosphate synthase: moaCB (PDM28_09160).
* 8-Amino-7-(carboxyamino)nonanoate => Dethiobiotin. 8-Amino-7-(carboxyamino)nonanoate + ATP <=> Dethiobiotin + ADP + Orthophosphate (R12934, EC 6.3.3.3). Catalysed by dethiobiotin synthetase: bioD.
* gamma-L-Glutamyl-L-cysteine => Glutathione. ATP + gamma-L-Glutamyl-L-cysteine + Glycine <=> ADP + Orthophosphate + Glutathione (R00497, EC 6.3.2.3). Catalysed by glutathione synthase: gshB (PDM28_14480).
* Phylloquinone => Phylloquinol. Phylloquinone + NADH + H+ <=> Phylloquinol + NAD+ (R03816, EC 1.6.5.2). Catalysed by NAD(P)H dehydrogenase (quinone): wrbA (PDM28_03815).
* Heme => Heme O. Heme + H2O + trans,trans-Farnesyl diphosphate <=> Heme O + Diphosphate (R07411, EC 2.5.1.141). Catalysed by heme o synthase: cyoE (PDM28_02080).
* GTP => 7,8-Dihydroneopterin 3'-triphosphate. GTP + H2O <=> 7,8-Dihydroneopterin 3'-triphosphate + Formate (R00424, EC 3.5.4.16). Catalysed by GTP cyclohydrolase IA: folE (PDM28_19100).
* 7,8-Dihydroneopterin 3'-triphosphate => 6-Pyruvoyltetrahydropterin. 7,8-Dihydroneopterin 3'-triphosphate <=> 6-Pyruvoyltetrahydropterin + Triphosphate (R04286, EC 4.2.3.12). Catalysed by 6-pyruvoyltetrahydropterin/6-carboxytetrahydropterin synthase: queD (PDM28_02760).
* 4-Methyl-5-(2-phosphooxyethyl)thiazole + 4-Amino-5-hydroxymethyl-2-methylpyrimidine diphosphate => Thiamin monophosphate. 4-Amino-5-hydroxymethyl-2-methylpyrimidine diphosphate + 4-Methyl-5-(2-phosphooxyethyl)thiazole <=> Diphosphate + Thiamin monophosphate (R03223, EC 2.5.1.3). Catalysed by thiamine-phosphate pyrophosphorylase: thiE.
* Menaquinone => Menaquinol. Menaquinone + H+ + NADH <=> Menaquinol + NAD+ (R02964, EC 1.6.5.2). Catalysed by NAD(P)H dehydrogenase (quinone): wrbA.
* Tetrahydrofolate <=> THF-L-glutamate. ATP + Tetrahydrofolate + L-Glutamate <=> ADP + Orthophosphate + THF-L-glutamate (R00942, EC 6.3.2.17). Catalysed by dihydrofolate synthase / folylpolyglutamate synthase: folC.
* 4-Amino-5-hydroxymethyl-2-methylpyrimidine => 4-Amino-2-methyl-5-(phosphooxymethyl)pyrimidine. ATP + 4-Amino-5-hydroxymethyl-2-methylpyrimidine <=> ADP + 4-Amino-2-methyl-5-(phosphooxymethyl)pyrimidine (R03471, EC 2.7.1.49). Catalysed by hydroxymethylpyrimidine/phosphomethylpyrimidine kinase: thiD.
* Enzyme N6-(dihydrolipoyl)lysine <=> Enzyme N6-(lipoyl)lysine. Enzyme N6-(dihydrolipoyl)lysine + NAD+ <=> Enzyme N6-(lipoyl)lysine + NADH + H+ (R07618, EC 1.8.1.4). Catalysed by dihydrolipoyl dehydrogenase: lpdA (PDM28_09370), lpdA (PDM28_12140), lpdA (PDM28_16485).
* Pyridoxal <=> Pyridoxal phosphate. ATP + Pyridoxal <=> ADP + Pyridoxal phosphate (R00174, EC 2.7.1.35). Catalysed by pyridoxine kinase: pdxY (PDM28_07825).
* L-Methionine => S-Adenosyl-L-methionine. Orthophosphate + Diphosphate + S-Adenosyl-L-methionine <=> ATP + L-Methionine + H2O (R00177, EC 2.5.1.6). Catalysed by S-adenosylmethionine synthetase: metK (PDM28_03460).
* Nicotinate => Nicotinate D-ribonucleotide. Nicotinate D-ribonucleotide + Diphosphate + ADP + Orthophosphate <=> Nicotinate + 5-Phospho-alpha-D-ribose 1-diphosphate + ATP + H2O + H+ (R01724, EC 6.3.4.21). Catalysed by nicotinate phosphoribosyltransferase: pncB (PDM28_03210).
* Pyridoxine <=> Pyridoxine phosphate. ATP + Pyridoxine <=> ADP + Pyridoxine phosphate (R01909, EC 2.7.1.35). Catalysed by pyridoxine kinase: pdxY.
* THF-polyglutamate <=> THF-polyglutamate. ATP + THF-polyglutamate(n) + L-Glutamate <=> ADP + Orthophosphate + THF-polyglutamate(n+1) (R04241, EC 6.3.2.17). Catalysed by dihydrofolate synthase / folylpolyglutamate synthase: folC.

[Other genes on the map]
* folK (PDM28_07435): 2-amino-4-hydroxy-6-hydroxymethyldihydropteridine diphosphokinase [K00950; EC 2.7.6.3]
* folK (PDM28_16100): 2-amino-4-hydroxy-6-hydroxymethyldihydropteridine diphosphokinase [K00950; EC 2.7.6.3]

This pathway is Biosynthesis of cofactors - Stenotrophomonas aracearum.
KEGG pathway sarc01240
Class: Pathway map

[Modules complete in this genome]
* Riboflavin biosynthesis, plants and bacteria, GTP => riboflavin/FMN/FAD (M00125)
* Adenine ribonucleotide biosynthesis, IMP => ADP,ATP (M00049)
* Pantothenate biosynthesis, valine/L-aspartate => pantothenate (M00119)
* Coenzyme A biosynthesis, pantothenate => CoA (M00120)
* Heme biosynthesis, plants and bacteria, glutamate => heme (M00121)
* Biotin biosynthesis, pimeloyl-ACP/CoA => biotin (M00123)
* Lipoic acid biosynthesis, plants and bacteria, octanoyl-ACP => dihydrolipoyl-E2/H (M00881)
